A KEGG organism pathway
Organism: Rhodococcus sp. JS3073 (Prokaryotes > Bacteria > Actinomycetota > Rhodococcus)
Derived from the reference map by orthology, which does not show that the pathway is active here.

[Reaction sequence 1]
1. 5-Phospho-alpha-D-ribose 1-diphosphate <=> 1-(5-Phospho-D-ribosyl)-ATP. 1-(5-Phospho-D-ribosyl)-ATP + Diphosphate <=> ATP + 5-Phospho-alpha-D-ribose 1-diphosphate (R01071, EC 2.4.2.17). Catalysed by ATP phosphoribosyltransferase: hisG (OYT95_34580).
2. 1-(5-Phospho-D-ribosyl)-ATP => Phosphoribosyl-AMP. 1-(5-Phospho-D-ribosyl)-ATP + H2O <=> Phosphoribosyl-AMP + Diphosphate (R04035, EC 3.6.1.31). Catalysed by phosphoribosyl-ATP pyrophosphohydrolase: OYT95_34575.
3. Phosphoribosyl-AMP => 5-(5-Phospho-D-ribosylaminoformimino)-1-(5-phosphoribosyl)-imidazole-4-carboxamide. Phosphoribosyl-AMP + H2O <=> 5-(5-Phospho-D-ribosylaminoformimino)-1-(5-phosphoribosyl)-imidazole-4-carboxamide (R04037, EC 3.5.4.19). Catalysed by phosphoribosyl-AMP cyclohydrolase: hisI (OYT95_33750).
4. 5-(5-Phospho-D-ribosylaminoformimino)-1-(5-phosphoribosyl)-imidazole-4-carboxamide <=> N-(5'-Phospho-D-1'-ribulosylformimino)-5-amino-1-(5''-phospho-D-ribosyl)-4-imidazolecarboxamide (R04640, EC 5.3.1.16). Catalysed by phosphoribosyl isomerase A: priA (OYT95_33735).
5. N-(5'-Phospho-D-1'-ribulosylformimino)-5-amino-1-(5''-phospho-D-ribosyl)-4-imidazolecarboxamide => D-erythro-1-(Imidazol-4-yl)glycerol 3-phosphate. N-(5'-Phospho-D-1'-ribulosylformimino)-5-amino-1-(5''-phospho-D-ribosyl)-4-imidazolecarboxamide + L-Glutamine <=> D-erythro-1-(Imidazol-4-yl)glycerol 3-phosphate + 1-(5'-Phosphoribosyl)-5-amino-4-imidazolecarboxamide + L-Glutamate (R04558, EC 4.3.2.10). Catalysed by imidazole glycerol-phosphate synthase subunit HisF: hisF (OYT95_33745); imidazole glycerol-phosphate synthase subunit HisH: hisH (OYT95_33725).
6. D-erythro-1-(Imidazol-4-yl)glycerol 3-phosphate => 3-(Imidazol-4-yl)-2-oxopropyl phosphate. D-erythro-1-(Imidazol-4-yl)glycerol 3-phosphate <=> 3-(Imidazol-4-yl)-2-oxopropyl phosphate + H2O (R03457, EC 4.2.1.19). Catalysed by imidazoleglycerol-phosphate dehydratase: hisB (OYT95_33710).
7. 3-(Imidazol-4-yl)-2-oxopropyl phosphate <=> L-Histidinol phosphate. L-Histidinol phosphate + 2-Oxoglutarate <=> 3-(Imidazol-4-yl)-2-oxopropyl phosphate + L-Glutamate (R03243, EC 2.6.1.9). Catalysed by histidinol-phosphate aminotransferase: hisC (OYT95_16475), OYT95_32520, cobC (OYT95_32915), OYT95_33705.
8. L-Histidinol phosphate => L-Histidinol. L-Histidinol phosphate + H2O <=> L-Histidinol + Orthophosphate (R03013, EC 3.1.3.15). Catalysed by histidinol-phosphatase: hisN (OYT95_04485).
9. L-Histidinol => L-Histidinal. L-Histidinol + NAD+ <=> L-Histidinal + NADH + H+ (R03012, EC 1.1.1.23). Catalysed by histidinol dehydrogenase: hisD (OYT95_33700).
10. L-Histidinal => L-Histidine. L-Histidinal + H2O + NAD+ <=> L-Histidine + NADH + H+ (R01163, EC 1.1.1.23). Catalysed by histidinol dehydrogenase: hisD.

[Reaction sequence 2 (genes listed for only part of it)]
1. L-Histidine => Urocanate. L-Histidine <=> Urocanate + Ammonia (R01168, EC 4.3.1.3). Catalysed by histidine ammonia-lyase: OYT95_01725, OYT95_25570, hutH (OYT95_27905), hutH (OYT95_32080).
2. Urocanate => 4-Imidazolone-5-propanoate. 4-Imidazolone-5-propanoate <=> Urocanate + H2O (R02914, EC 4.2.1.49). Catalysed by urocanate hydratase: OYT95_13545.
3. 4-Imidazolone-5-propanoate => N-Formimino-L-glutamate. 4-Imidazolone-5-propanoate + H2O <=> N-Formimino-L-glutamate (R02288, EC 3.5.2.7). Catalysed by imidazolonepropionase: hutI (OYT95_13550).
4. N-Formimino-L-glutamate => N-Formyl-L-glutamate. Reaction R02286. No gene is listed for this step.
5. N-Formyl-L-glutamate => L-Glutamate. Reaction R00525. No gene is listed for this step.
  Alternative to steps 4-5: N-Formimino-L-glutamate => L-Glutamate. N-Formimino-L-glutamate + H2O <=> L-Glutamate + Formamide (R02285, EC 3.5.3.8). Catalysed by formiminoglutamase: hutG (OYT95_13555).

[Reaction sequence 3 (genes listed for only part of it)]
1. L-Glutamate + L-Cysteine => gamma-L-Glutamyl-L-cysteine. Reaction R00894. No gene is listed for this step.
2. New starting compound: L-Histidine => Hercynine. L-Histidine + 3 S-Adenosyl-L-methionine + H+ <=> Hercynine + 3 S-Adenosyl-L-homocysteine (R01169, EC 2.1.1.44). Catalysed by L-histidine Nalpha-methyltransferase: egtD (OYT95_08035).
3. gamma-L-Glutamyl-L-cysteine + Hercynine => gamma-L-Glutamyl-S-(hercyn-2-yl)-L-cysteine S-oxide. Hercynine + gamma-L-Glutamyl-L-cysteine + Oxygen <=> gamma-L-Glutamyl-S-(hercyn-2-yl)-L-cysteine S-oxide + H2O (R11013, EC 1.14.99.50). Catalysed by gamma-glutamyl hercynylcysteine S-oxide synthase: egtB (OYT95_08045).
4. gamma-L-Glutamyl-S-(hercyn-2-yl)-L-cysteine S-oxide => S-(Hercyn-2-yl)-L-cysteine S-oxide. gamma-L-Glutamyl-S-(hercyn-2-yl)-L-cysteine S-oxide + H2O <=> S-(Hercyn-2-yl)-L-cysteine S-oxide + L-Glutamate (R11021, EC 3.5.1.118). Catalysed by gamma-glutamyl hercynylcysteine S-oxide hydrolase: egtC (OYT95_08040).
5. S-(Hercyn-2-yl)-L-cysteine S-oxide => Ergothioneine. Reaction R11023. No gene is listed for this step.

[Further reactions]
  Imidazole-4-acetaldehyde => Imidazole-4-acetate. Imidazole-4-acetaldehyde + NAD+ + H2O <=> Imidazole-4-acetate + NADH + H+ (R04065, EC 1.2.1.3). Catalysed by aldehyde dehydrogenase (NAD+): OYT95_00925, OYT95_01130, OYT95_02165, OYT95_10320, OYT95_10705, OYT95_13440, OYT95_15575, OYT95_21670, OYT95_22310, OYT95_22575, OYT95_22715, OYT95_22810, OYT95_23080, OYT95_23115, OYT95_23910, OYT95_24740, OYT95_29930, OYT95_35435, OYT95_35625, OYT95_36145, OYT95_37310, OYT95_38785, OYT95_38975, OYT95_39200, OYT95_40065, OYT95_40070, OYT95_40590, OYT95_42575.
  N-Methylhistamine => Methylimidazole acetaldehyde. N-Methylhistamine + H2O + Oxygen <=> Methylimidazole acetaldehyde + Ammonia + Hydrogen peroxide (R04674, EC 1.4.3.4). Catalysed by monoamine oxidase: OYT95_08020, OYT95_29940.
  Methylimidazole acetaldehyde => Methylimidazoleacetic acid. Methylimidazole acetaldehyde + NAD+ + H2O <=> Methylimidazoleacetic acid + NADH + H+ (R04996, EC 1.2.1.5). Catalysed by aldehyde dehydrogenase (NAD(P)+): OYT95_30125.

[Compounds on the reference map, across all species]
L-Glutamate; 2-Oxoglutarate; L-Aspartate; 5-Phospho-alpha-D-ribose 1-diphosphate; L-Histidine; Carnosine; Histamine; N-Formimino-L-glutamate; Urocanate; L-Histidinol; N-Formyl-L-aspartate; N-Formyl-L-glutamate; L-Histidinol phosphate; N(pi)-Methyl-L-histidine; beta-Alanyl-N(pi)-methyl-L-histidine; 3-(Imidazol-4-yl)-2-oxopropyl phosphate; L-Histidinal; 1-(5-Phospho-D-ribosyl)-ATP; Phosphoribosyl-AMP; Imidazole-4-acetate; Imidazol-5-yl-pyruvate; N-Formimino-L-aspartate; 4-Imidazolone-5-propanoate; 1-(5-Phosphoribosyl)imidazole-4-acetate; D-erythro-1-(Imidazol-4-yl)glycerol 3-phosphate; 1-(5'-Phosphoribosyl)-5-amino-4-imidazolecarboxamide; 5-(5-Phospho-D-ribosylaminoformimino)-1-(5-phosphoribosyl)-imidazole-4-carboxamide; N-(5'-Phospho-D-1'-ribulosylformimino)-5-amino-1-(5''-phospho-D-ribosyl)-4-imidazolecarboxamide; N-Methylhistamine; Imidazole-4-acetaldehyde; (1-Ribosylimidazole)-4-acetate; 4-Imidazolone-5-acetate; 4-(beta-Acetylaminoethyl)imidazole; Hydantoin-5-propionate; Imidazole lactate; Ergothioneine; Thiourocanic acid; 4-Oxoglutaramate; Hercynine; Methylimidazole acetaldehyde; Methylimidazoleacetic acid; N-Carbamyl-L-glutamate; Isoglutamine; Formylisoglutamine; Dihydrourocanate; S-(Hercyn-2-yl)-L-cysteine S-oxide; gamma-L-Glutamyl-S-(hercyn-2-yl)-L-cysteine S-oxide

Name of this pathway: Histidine metabolism - Rhodococcus sp. JS3073
KEGG pathway rhjs00340
Class: Metabolism > Amino acid metabolism

[Modules complete in this genome]
  Histidine biosynthesis, PRPP => histidine (M00026)
  Histidine degradation, histidine => N-formiminoglutamate => glutamate (M00045)

[Related pathways]
  Pentose phosphate pathway; Purine metabolism; Alanine, aspartate and glutamate metabolism
